# Galactose metabolism - Candidatus Nitrosopumilus sp. SW
KEGG pathway niw00052
Organism: Candidatus Nitrosopumilus sp. SW (Prokaryotes > Archaea > Nitrososphaerota > Nitrosopumilus)
Genes are placed on KEGG's reference pathway by orthology. The organism may not use every step.
Class: Metabolism > Carbohydrate metabolism

## Reactions
* alpha-D-Galactose 1-phosphate + UDP-glucose <=> UDP-alpha-D-galactose + D-Glucose 1-phosphate. UDP-glucose + alpha-D-Galactose 1-phosphate <=> D-Glucose 1-phosphate + UDP-alpha-D-galactose (R00955, EC 2.7.7.12). Catalysed by UDPglucose--hexose-1-phosphate uridylyltransferase: Nisw_02185.
* D-Glucose 1-phosphate <=> alpha-D-Glucose 6-phosphate (R00959, EC 5.4.2.2). Catalysed by phosphomannomutase / phosphoglucomutase: glmM (Nisw_03825).
